Path2Models BMID000000142625: beta-Alanine metabolism
Organism: Staphylococcus aureus (strain TW20 / 0582)
4 reactions and 3 genes.
The model assigns no subsystems; reactions are grouped by the KEGG pathway of their KEGG reaction, so a group may be only a fragment of its pathway. Arrows are two-way because the pipeline did not curate directions.

1. beta-alanine:2-oxoglutarate aminotransferase, EC 2.6.1.19, 2.6.1.55
   3-oxopropanoate + L-glutamate <=> beta-alanine zwitterion + 2-oxoglutarate  (intracellular)
   Genes: SATW20_27430

2. (R)-Pantoate:beta-alanine ligase (AMP-forming), EC 6.3.2.1
   H(+) + diphosphate(3-) + AMP + (R)-pantothenate <=> beta-alanine zwitterion + ATP + (R)-pantoate  (intracellular)
   Genes: SATW20_27370

3. L-aspartate 1-carboxy-lyase (beta-alanine-forming), EC 4.1.1.11, 4.1.1.15
   H(+) + L-aspartate(1-) <=> CO(2) + beta-alanine zwitterion  (intracellular)
   Genes: SATW20_27360

4. L-Alanine:3-oxopropanoate aminotransferase, EC 2.6.1.18
   3-oxopropanoate + L-alanine zwitterion <=> beta-alanine zwitterion + pyruvate  (intracellular)
   Genes: SATW20_27430